Purine and Pyrimidine Biosynthesis in an organism or community that the file does not name
Subsystem of SRR9274879.asm1 (Gibbons-Lab/2021_microbiome_course_data), a genome-scale metabolic model of an organism or community that the file does not name. It holds 28 reactions and 31 genes.
The model file names no subsystems; reactions are grouped by the subsystem or pathway that their identifiers have in BiGG, VMH, KEGG or MetaCyc, so a group may be only a fragment of its pathway.

1. Adenylosuccinate synthase (ADSS), EC 6.3.4.4
   L-Aspartate + GTP + IMP => N6-(1,2-Dicarboxyethyl)-AMP + GDP + 2 H+ + Phosphate  (cytosol)
   Genes: k141_85_59

2. Adenylsuccinate lyase (ADSL1r), EC 4.3.2.2
   N6-(1,2-Dicarboxyethyl)-AMP <=> AMP + Fumarate  (cytosol)
   Genes: k141_27_37 or k141_95_69

3. Adenylosuccinate lyase (ADSL2r), EC 4.3.2.2
   (S)-2-[5-Amino-1-(5-phospho-D-ribosyl)imidazole-4-carboxamido]succinate <=> 5-Amino-1-(5-Phospho-D-ribosyl)imidazole-4-carboxamide + Fumarate  (cytosol)
   Genes: k141_27_37 or k141_95_69

4. Phosphoribosylaminoimidazolecarboxamide formyltransferase (AICART), EC 2.1.2.3
   10-Formyltetrahydrofolate + 5-Amino-1-(5-Phospho-D-ribosyl)imidazole-4-carboxamide <=> 5-Formamido-1-(5-phospho-D-ribosyl)imidazole-4-carboxamide + 5,6,7,8-Tetrahydrofolate  (cytosol)
   Genes: k141_53_1

5. IMP cyclohydrolase (IMPC), EC 2.1.2.3, 3.5.4.10
   H2O + IMP <=> 5-Formamido-1-(5-phospho-D-ribosyl)imidazole-4-carboxamide  (cytosol)
   Genes: k141_53_1

6. Phosphoribosylglycinamide formyltransferase (GARFT), EC 2.1.2.2
   10-Formyltetrahydrofolate + N1-(5-Phospho-D-ribosyl)glycinamide <=> N2-Formyl-N1-(5-phospho-D-ribosyl)glycinamide + H+ + 5,6,7,8-Tetrahydrofolate  (cytosol)
   Genes: k141_79_128 or k141_79_129 or k141_79_135

7. Phosphoribosylformylglycinamidine synthase (PRFGS), EC 6.3.5.3
   ATP + N2-Formyl-N1-(5-phospho-D-ribosyl)glycinamide + L-Glutamine + H2O => ADP + 2-(Formamido)-N1-(5-phospho-D-ribosyl)acetamidine + L-Glutamate + 2 H+ + Phosphate  (cytosol)
   Genes: k141_79_133

8. Phosphoribosylaminoimidazole synthase (PRAIS), EC 6.3.3.1
   ATP + 2-(Formamido)-N1-(5-phospho-D-ribosyl)acetamidine => ADP + 5-amino-1-(5-phospho-D-ribosyl)imidazole + H+ + Phosphate  (cytosol)
   Genes: k141_79_128 or k141_79_129

9. Phosphoribosylaminoimidazole carboxylase (AIRC2), EC 6.3.4.18
   5-amino-1-(5-phospho-D-ribosyl)imidazole + ATP + Bicarbonate => 5-phosphoribosyl-5-carboxyaminoimidazole + ADP + H+ + Phosphate  (cytosol)
   Genes: k141_79_124 or k141_79_125

10. Phosphoribosylaminoimidazole carboxylase (mutase rxn) (AIRC3), EC 5.4.99.18
   5-amino-1-(5-phospho-D-ribosyl)imidazole-4-carboxylate <=> 5-phosphoribosyl-5-carboxyaminoimidazole  (cytosol)
   Genes: k141_79_124

11. Fumarate dependent DHORD (DHORDfum), EC 1.3.98.1
   (S)-Dihydroorotate + Fumarate => Orotate + Succinate  (cytosol)
   Genes: k141_0_1

12. Orotate phosphoribosyltransferase (ORPT), EC 2.4.2.10
   Orotidine 5'-phosphate + Diphosphate <=> Orotate + 5-Phospho-alpha-D-ribose 1-diphosphate  (cytosol)
   Genes: k141_53_46

13. Glutamine phosphoribosyldiphosphate amidotransferase (GLUPRT), EC 2.4.2.14
   L-Glutamine + H2O + 5-Phospho-alpha-D-ribose 1-diphosphate => L-Glutamate + Diphosphate + 5-Phospho-beta-D-ribosylamine  (cytosol)
   Genes: k141_79_130

14. Phosphoribosylglycinamide synthase (PRAGSr), EC 6.3.4.13
   ATP + Glycine + 5-Phospho-beta-D-ribosylamine <=> ADP + N1-(5-Phospho-D-ribosyl)glycinamide + H+ + Phosphate  (cytosol)
   Genes: k141_79_128 or k141_79_129

15. GAR transformylase-T (GART), EC 2.1.2.-
   ATP + Formate + N1-(5-Phospho-D-ribosyl)glycinamide => ADP + N2-Formyl-N1-(5-phospho-D-ribosyl)glycinamide + H+ + Phosphate  (cytosol)
   Genes: k141_79_135

16. Aspartate carbamoyltransferase (ASPCT), EC 2.1.3.2
   L-Aspartate + Carbamoyl phosphate => N-Carbamoyl-L-aspartate + H+ + Phosphate  (cytosol)
   Genes: k141_26_20 or k141_53_52

17. Dihydroorotase (DHORTS), EC 3.5.2.3
   (S)-Dihydroorotate + H2O <=> N-Carbamoyl-L-aspartate + H+  (cytosol)
   Genes: k141_53_50 or k141_53_52

18. CTP synthase (glutamine) (CTPS2), EC 6.3.4.2
   ATP + L-Glutamine + H2O + UTP => ADP + CTP + L-Glutamate + 2 H+ + Phosphate  (cytosol)
   Genes: k141_53_105

19. Dihydoorotic acid dehydrogenase (quinone8) (DHORD2)
   (S)-Dihydroorotate + Ubiquinone-8 => Orotate + Ubiquinol-8  (cytosol)
   Genes: k141_0_1 or k141_53_47

20. Dihydroorotic acid (menaquinone-8) (DHORD5)
   (S)-Dihydroorotate + Menaquinone 8 => Menaquinol 8 + Orotate  (cytosol)
   Genes: k141_0_1 or k141_53_47 or (k141_53_47 and k141_53_48)

21. Dihydoorotic acid dehydrogenase  irreversible (DHORDi), EC 1.3.99.11
   (S)-Dihydroorotate + O2 => Hydrogen peroxide + Orotate  (cytosol)
   Genes: k141_53_47

22. IMP dehydrogenase (IMPD), EC 1.1.1.205
   H2O + IMP + NAD+ => H+ + NADH + Xanthosine 5'-phosphate  (cytosol)
   Genes: k141_53_35 or k141_79_61 or (k141_53_35 and k141_79_61)

23. GMP synthase (GMPS), EC 6.3.5.2
   ATP + Ammonium + Xanthosine 5'-phosphate => AMP + GMP + 2 H+ + Diphosphate  (cytosol)
   Genes: k141_47_44 or k141_53_129

24. Guanylate kinase  GMPdATP (GK2), EC 2.7.4.8
   DATP + GMP <=> DADP + GDP  (cytosol)
   Genes: k141_26_18

25. GMP synthase (GMPS2), EC 6.3.5.2
   ATP + L-Glutamine + H2O + Xanthosine 5'-phosphate => AMP + L-Glutamate + GMP + 2 H+ + Diphosphate  (cytosol)
   Genes: k141_47_44 or k141_53_129

26. Orotidine-5'-phosphate decarboxylase (OMPDC), EC 4.1.1.23
   H+ + Orotidine 5'-phosphate => CO2 + UMP  (cytosol)
   Genes: k141_26_19 or k141_53_46 or k141_53_49

27. Phosphoribosylaminoimidazolesuccinocarboxamide synthase (PRASCSi), EC 6.3.2.6
   5-amino-1-(5-phospho-D-ribosyl)imidazole-4-carboxylate + L-Aspartate + ATP => (S)-2-[5-Amino-1-(5-phospho-D-ribosyl)imidazole-4-carboxamido]succinate + ADP + H+ + Phosphate  (cytosol)
   Genes: k141_79_134

28. YUMP synthetase (YUMPS)
   Alpha-D-Ribose 5-phosphate + Uracil <=> H2O + Pseudouridine 5 phosphate  (cytosol)
   Genes: k141_32_100 or k141_79_87 or k141_81_3 or (k141_81_3 and k141_83_73)